Glycine, serine, alanine, and threonine metabolism in Enterococcus faecalis 5952
Subsystem of AGORA2 Enterococcus faecalis 5952, a genome-scale metabolic model of Enterococcus faecalis 5952, version 2.01. It holds 12 reactions and 10 genes.

1. aspartate kinase, irreversible
   L-aspartate + ATP => 4-Phospho-L-aspartate + ADP  (cytosol)
   Genes: 1158670.3.297.peg

2. aspartate-semialdehyde dehydrogenase, EC 1.2.1.11
   L-Aspartate 4-semialdehyde + NADP+ + phosphate <=> 4-Phospho-L-aspartate + H+ + NADPH  (cytosol)
   Genes: 1158670.3.1151_2.peg

3. glycine cleavage complex, EC 2.1.2.10
   S-Aminomethyldihydrolipoylprotein + 5,6,7,8-Tetrahydrofolate => Dihydrolipolprotein + 5,10-Methylenetetrahydrofolate + Ammonium  (cytosol)
   Genes: unknown gene and UMY_RS05980

4. glycine-cleavage complex, EC 1.8.1.4
   Dihydrolipolprotein + NAD+ => H+ + Lipoylprotein + NADH  (cytosol)
   Genes: (UMY_RS05980 and unknown genes and UMY_RS05980 and unknown gene)

5. Glycine Hydroxymethyltransferase, Reversible, EC 2.1.2.1
   L-serine + 5,6,7,8-Tetrahydrofolate <=> Glycine + H2O + 5,10-Methylenetetrahydrofolate  (cytosol)
   Genes: 1158670.3.2237.peg

6. homoserine dehydrogenase (NADH), EC 1.1.1.3
   L-homoserine + NAD+ <=> L-Aspartate 4-semialdehyde + H+ + NADH  (cytosol)
   Genes: 1158670.3.2146.peg

7. homoserine dehydrogenase (NADPH), EC 1.1.1.3
   L-homoserine + NADP+ <=> L-Aspartate 4-semialdehyde + H+ + NADPH  (cytosol)
   Genes: 1158670.3.2146.peg

8. homoserine kinase, EC 2.7.1.39
   ATP + L-homoserine => ADP + H+ + O-phosphonato-L-homoserine(2-)  (cytosol)
   Genes: 1158670.3.2144_6.peg

9. Threonine Synthase, EC 4.2.3.1
   H2O + O-phosphonato-L-homoserine(2-) => phosphate + L-threonine  (cytosol)
   Genes: 1158670.3.2145.peg

10. L-Threonine Deaminase, EC 4.3.1.19
   L-threonine => 2-Oxobutanoate + Ammonium  (cytosol)
   Genes: 1158670.3.2264_1.peg

11. 3-Phospho-D-glycerateNAD+ 2-oxidoreductase, EC 1.1.1.95
   3-Phospho-D-glycerate + NAD+ <=> 3-phosphonatooxypyruvate(3-) + H+ + NADH  (cytosol)
   Genes: 1158670.3.2776.peg

12. serine-pyruvate aminotransferase, EC 2.6.1.51
   Pyruvate + L-serine <=> L-alanine + 3-hydroxypyruvate  (cytosol)
   Genes: UMY_RS08090 and UMY_RS08090